KBase model GCF_000284295.1, a genome-scale metabolic model of Actinoplanes missouriensis 431: subsystems with one or two reactions
The model file names no subsystems; reactions are grouped by the subsystem or pathway that their identifiers have in BiGG, VMH, KEGG or MetaCyc, so a group may be only a fragment of its pathway.

Biosynthesis of siderophore group nonribosomal peptides
- H2O + Isochorismate → Pyruvate + 2,3-Dihydroxy-2,3-dihydrobenzoate in the cytosol. Isochorismate pyruvate-hydrolase (EC 3.3.2.1), encoded by AMIS_RS24010.
- Isochorismate → Pyruvate + SALC in the cytosol. isochorismate pyruvate-lyase (salicylate-forming) (EC 4.2.99.21), encoded by AMIS_RS15095 and AMIS_RS23625.

Cysteine Metabolism
- H2O + ATP + GTP + Sulfate ⇌ Phosphate + PPi + GDP + H+ + APS in the cytosol. Sulfate adenyltransferase, encoded by AMIS_RS36985 and AMIS_RS36990.
- H2S2O3 + O-Acetyl-L-serine + trdrd → Acetate + H+ + Sulfite + L-Cysteine + trdox in the cytosol. O3-acetyl-L-serine:thiosulfate 2-amino-2-carboxyethyltransferase (reducing, L-cysteine-forming) (EC 2.5.1.47, 2.5.1.49), encoded by AMIS_RS24440.

superpathway of chorismate metabolism
- 1-4-Dihydroxy-2-naphthoate + Farnesylfarnesylgeraniol → CO2 + PPi + 2-Demethylmenaquinol 8 in the cytosol. 1,4-dihydroxy-2-naphthoate octaprenyltransferase (EC 2.5.1.74), encoded by AMIS_RS38295.
- H2O + GTP → Formate + H+ + 7,8-Dihydroneopterin 3'-triphosphate in the cytosol. GTP 7,8-8,9-dihydrolase (EC 3.5.4.16), encoded by AMIS_RS38515.

(aminomethyl)phosphonate degradation
- H2O + PPi → 2 Phosphate + H+ in the cytosol. diphosphate phosphohydrolase (EC 3.6.1.1), encoded by AMIS_RS38545.

Methionine Metabolism
- L-Serine + Homocysteine ⇌ H2O + Cystathionine in the cytosol. L-Serine hydro-lyase (adding homocysteine) (EC 4.2.1.22), encoded by AMIS_RS03955.

Amino acids and related molecules
- H2O + D-O-Phosphoserine → Phosphate + D-Serine in the cytosol. D-O-Phosphoserine phosphohydrolase (EC 3.1.3.3), encoded by AMIS_RS00885.

Polycyclic aromatic hydrocarbon degradation
- NADH + O2 + 2 H+ + 1-Hydroxy-2-naphthoate → H2O + NAD + CO2 + 1,2-Naphthalenediol in the cytosol. 1-hydroxy-2-naphthoate,NADH:oxygen oxidoreductase (2-hydroxylating, decarboxylating) (EC 1.14.13.1, 1.14.13.135), encoded by AMIS_RS11110 and AMIS_RS35350.

Transport, Vacuolar
- H2O [cytosol] → H2O [extracellular space]. H2Ot5, no gene assigned.
- L-Lysine [cytosol] + H+ [extracellular space] ⇌ L-Lysine [extracellular space] + H+ [cytosol]. L-lysine transport out via proton antiport reversible, encoded by AMIS_RS36300.

Purine and Pyrimidine Biosynthesis
- S-Dihydroorotate + Menaquinone 8 → Orotate + Menaquinol 8 in the cytosol. dihydroorotic acid (menaquinone-8) (EC 1.3.3.1), encoded by AMIS_RS30595.

Transport, extracellular
- Ca2+ [cytosol] + H+ [extracellular space] ⇌ Ca2+ [extracellular space] + H+ [cytosol]. calcium transport in/out via proton antiporter (EC 2.A.19.-.-), encoded by AMIS_RS09245.
- H+ [extracellular space] + L-Lactate [extracellular space] ⇌ H+ [cytosol] + L-Lactate [cytosol]. L-lactate reversible transport via proton symport, encoded by AMIS_RS24305.

poly(ribitol phosphate) wall teichoic acid biosynthesis I (B. subtilis)
- UDP-N-acetyl-D-mannosamine + Undecaprenyl diphospho N-acetyl-glucosamine ⇌ UDP + N-Acetyl-beta-D-mannosaminyl-1,4-N-acetyl-D- glucosaminyldiphosphoundecaprenol in the cytosol. UDP-N-acetyl-D-mannosamine:N-acetyl-beta-D-glucosaminyldiphosphoundecaprenol beta-1,4-N-acetylmannosaminyltransferase (EC 2.4.1.187), encoded by AMIS_RS03705.

Cyanoamino acid metabolism
- L-Glutamate + L-3-Cyanoalanine ⇌ H2O + gamma-Glutamyl-beta-cyanoalanine in the cytosol. (5-Glutamyl)-peptide:amino-acid 5-glutamyltransferase (EC 2.3.2.2), encoded by AMIS_RS02805 and AMIS_RS31550.

Vitamin B12 metabolism
- 0.5 O2 + H+ + Precorrin 3A ⇌ Precorrin 3B in the cytosol. Precorrin 3A + Oxygen <=> Precorrin 3B, encoded by AMIS_RS32690.

glycerol degradation I
- Glycerol [cytosol] ⇌ Glycerol [extracellular space]. glycerol transport in/out via diffusion reversible, encoded by AMIS_RS28530.

Butirosin and neomycin biosynthesis
- NADH + FMN + 2 H+ → NAD + FMNH2 in the cytosol. FMNH2:NAD+ oxidoreductase (EC 1.5.1.-, 1.5.1.29, 1.5.1.39), encoded by AMIS_RS32270 and AMIS_RS24105.

Teichoic acid biosynthesis
- Isopentenyldiphosphate + all-trans-Hexaprenyl diphosphate → PPi + H+ + all-trans-Heptaprenyl diphosphate in the cytosol. trans-hexaprenyltranstransferase (EC 2.5.1.-, 2.5.1.30), encoded by AMIS_RS00755 or (AMIS_RS01495 and AMIS_RS32830).

superpathway of phospholipid biosynthesis I (bacteria)
- Glycerol-3-phosphate + strcoa → CoA + 1-octadecanoyl-sn-glycerol 3-phosphate in the cytosol. acyl-CoA:sn-glycerol-3-phosphate 1-O-acyltransferase (EC 2.3.1.15), encoded by AMIS_RS34850.

Peptidoglycan Metabolism
- ATP + NH3 + Undecaprenyl-diphospho-N-acetylmuramoyl-(N-acetylglucosamine)-L-alanyl-D-glutamyl-L-lysyl-D-alanyl-D-alanine → ADP + Phosphate + H+ + Undecaprenyl-diphospho-N-acetylmuramoyl-(N-acetylglucosamine)-L-alanyl-D-glutaminyl-L-lysyl-D-alanyl-D-alanine in the cytosol. Undecaprenyl-diphospho-N-acetylmuramoyl-(N-acetylglucosamine)- (EC 6.3.1.2), encoded by AMIS_RS06885 and AMIS_RS06810.

Aminobenzoate degradation
- H2O + Benzamide → NH3 + Benzoate in the cytosol. Acylamide aminohydrolase (EC 3.5.1.4), encoded by AMIS_RS26980.
- H2O + 4-Nitrophenyl phosphate → Phosphate + PNP in the cytosol. 4-Nitrophenyl phosphate phosphohydrolase (EC 3.1.3.1, 3.1.3.2, 3.1.3.41), encoded by AMIS_RS39050 and AMIS_RS40165 and AMIS_RS29260 and AMIS_RS40625 and AMIS_RS38710 and AMIS_RS06875 and AMIS_RS29290 and AMIS_RS40525 and AMIS_RS29775 and AMIS_RS38715 and AMIS_RS02540 and AMIS_RS02190.

Transport, Outer Membrane Porin
- fe3 [extracellular space] → fe3 [cytosol]. FE3t4, encoded by AMIS_RS21860 and AMIS_RS21855.
- K+ [extracellular space] ⇌ K+ [cytosol]. Potassium uptake (EC 1.A.1.-.-), encoded by AMIS_RS05530.

choline-O-sulfate degradation
- H2O + Choline sulfate → Sulfate + H+ + Choline in the cytosol. Choline sulfate sulfohydrolase (EC 3.1.6.6), encoded by AMIS_RS19820 and AMIS_RS04965.

Citric Acid Cycle
- Fumarate + Menaquinol 8 ⇌ Succinate + Menaquinone 8 in the cytosol. fumarate reductase (EC 1.3.99.1), encoded by (AMIS_RS07480 and AMIS_RS36390) or (AMIS_RS07480 and AMIS_RS36390 and AMIS_RS07475 and AMIS_RS36395).
- Fumarate + 2-Demethylmenaquinol 8 ⇌ Succinate + 2-Demethylmenaquinone 8 in the cytosol. fumarate reductase (EC 1.3.99.1), encoded by (AMIS_RS07480 and AMIS_RS36390) or (AMIS_RS07480 and AMIS_RS36390 and AMIS_RS07475 and AMIS_RS36395).

Polyketide sugar unit biosynthesis
- 2-Oxoglutarate + dTDP-4-amino-4,6-dideoxy-D-glucose ⇌ L-Glutamate + dTDP-4-oxo-6-deoxy-D-glucose in the cytosol. dTDP-4-amino-4,6-dideoxy-D-glucose:2-oxoglutarate aminotransferase (EC 2.6.1.33), encoded by AMIS_RS27910.

Dioxin degradation
- NADH + O2 + 2 H+ + SALC → H2O + NAD + CO2 + Catechol in the cytosol. salicylate,NADH:oxygen oxidoreductase (1-hydroxylating, decarboxylating) (EC 1.14.13.1), encoded by AMIS_RS11110 and AMIS_RS35350.

Oxidoreduction of electron transfer metabolites
- NADH [cytosol] + 4.5 H+ [cytosol] + Ubiquinone-8 [cytosol] ⇌ NAD [cytosol] + 3.5 H+ [extracellular space] + Ubiquinol-8 [cytosol]. NADH dehydrogenase (ubiquinone-8 & 3.5 protons) (EC 1.6.5.3), encoded by AMIS_RS02865 or (AMIS_RS01470 and AMIS_RS01475 and AMIS_RS01435 and AMIS_RS02880 and AMIS_RS01485 and AMIS_RS02855 and AMIS_RS01440 and AMIS_RS01455 and AMIS_RS02870 and AMIS_RS37350 and AMIS_RS02875 and AMIS_RS02825 and AMIS_RS02850 and AMIS_RS01460 and AMIS_RS01425 and AMIS_RS38400 and AMIS_RS01445 and AMIS_RS02885 and AMIS_RS01490 and AMIS_RS01430 and AMIS_RS01450 and AMIS_RS01465 and AMIS_RS01480 and AMIS_RS02860).

Lipid A-core biosynthesis (E. coli K-12)
- 3 H+ + kdo2-lipid a + ADP-L-glycero-D-manno-heptose → ADP + heptosyl-kdo2-lipidA in the cytosol. heptosyltransferase I (LPS core synthesis) (EC 2.4.-.-), no gene assigned.
- ADP-L-glycero-D-manno-heptose + heptosyl-kdo2-lipidA ⇌ ADP + heptosyl-heptosyl-kdo2-lipidA in the cytosol. heptosyltransferase II (LPS core synthesis) (EC 2.-.-.-), encoded by AMIS_RS24630.

Lipids
- NADH + H+ + (2E)-Hexadecenoyl-CoA → NAD + Palmitoyl-CoA in the cytosol. acyl-CoA dehydrogenase (hexadecanoyl-CoA), encoded by AMIS_RS12270 and AMIS_RS23450 and AMIS_RS04095 and AMIS_RS11360.

glycerol degradation V
- Phosphoenolpyruvate + Glycerone ⇌ Pyruvate + Glycerone-phosphate in the cytosol. Phosphoenolpyruvate:glycerone phosphotransferase (EC 2.7.1.121), encoded by AMIS_RS27665 or AMIS_RS27670.

heterolactic fermentation
- NAD + 6-Phospho-D-gluconate ⇌ NADH + CO2 + D-Ribulose5-phosphate in the cytosol. rxn11040 (EC 1.1.1.343, 1.1.1.44), encoded by AMIS_RS00015 and AMIS_RS23665.

ATP biosynthesis
- ADP [cytosol] + Phosphate [cytosol] + 4 H+ [extracellular space] ⇌ H2O [cytosol] + ATP [cytosol] + 3 H+ [cytosol]. F(1)-ATPase (EC 3.6.3.14, 7.1.2.2), encoded by AMIS_RS35495 and AMIS_RS35485 and AMIS_RS35500 and AMIS_RS35475 and AMIS_RS35490.

Carbohydrates and related molecules
- H2O + Salicin-6P → D-glucose-6-phosphate + Saligenin in the cytosol. 6-phospho-beta-glucosidase, encoded by AMIS_RS27205.
- H+ + Tartrate → CO2 + Glycerate in the cytosol. (R,R)-tartrate carboxy-lyase (D-glycerate-forming) (EC 4.1.1.73), encoded by AMIS_RS14405.

adenosylcobalamin biosynthesis II (aerobic)
- S-Adenosyl-L-methionine + UroporphyrinogenIII ⇌ S-Adenosyl-homocysteine + H+ + Precorrin 1 in the cytosol. S-adenosyl-L-methionine:uroporphyrinogen-III C-methyltransferase (EC 2.1.1.107), encoded by AMIS_RS37400 and AMIS_RS05480.
- S-Adenosyl-L-methionine + Precorrin 1 ⇌ S-Adenosyl-homocysteine + Precorrin 2 in the cytosol. S-adenosyl-L-methionine:precorrin-1 C-methyltransferase (EC 2.1.1.107), encoded by AMIS_RS37400 and AMIS_RS05480.

Butanoate metabolism
- NAD + D-Malate → NADH + CO2 + Pyruvate in the cytosol. (R)-Malate:NAD+ oxidoreductase (decarboxylating) (EC 1.1.1.83), encoded by AMIS_RS14405.
- ATP + CoA + Acetoacetate → PPi + AMP + H+ + Acetoacetyl-CoA in the cytosol. Acetoacetate:CoA ligase (AMP-forming) (EC 6.2.1.16), encoded by AMIS_RS04255 or (AMIS_RS15885 and AMIS_RS24405 and AMIS_RS27795 and AMIS_RS37430 and AMIS_RS26185 and AMIS_RS09750 and AMIS_RS27705 and AMIS_RS02145 and AMIS_RS08700 and AMIS_RS28285 and AMIS_RS20720 and AMIS_RS29865 and AMIS_RS09740 and AMIS_RS36490 and AMIS_RS26260 and AMIS_RS09665 and AMIS_RS16135 and AMIS_RS41225 and AMIS_RS07820 and AMIS_RS29820).

D-Alanine metabolism
- L-Alanine ⇌ D-Alanine in the cytosol. alanine racemase (EC 5.1.1.1), encoded by AMIS_RS03385.
- ATP + 2 D-Alanine → ADP + Phosphate + H+ + Ala-Ala in the cytosol. D-AlanineD-Alanine ligase (ADP-forming) (EC 6.3.2.4), no gene assigned.

aerobic respiration I (cytochrome c)
- NADH + H+ + Ubiquinone-8 → NAD + Ubiquinol-8 in the cytosol. dihydronicotinamide adenine dinucleotide-coenzyme Q reductase (EC 1.6.5.2, 1.6.5.3, 1.6.5.9), encoded by AMIS_RS28025 and AMIS_RS16290 and AMIS_RS15280 and AMIS_RS03910 and AMIS_RS08875 and AMIS_RS16185.
- Succinate + Ubiquinone-8 ⇌ Fumarate + Ubiquinol-8 in the cytosol. fumarate reductase complex (i.e. FRD, involved in anaerobic respiration, repressed in aerobic respiration) (EC 1.3.5.1, 1.3.99.1), encoded by (AMIS_RS07480 and AMIS_RS36390) or (AMIS_RS07480 and AMIS_RS36390 and AMIS_RS07475 and AMIS_RS36395).

ophiobolin F biosynthesis
- Isopentenyldiphosphate + Geranylgeranyl diphosphate → PPi + H+ + pendp in the cytosol. geranylgeranyl-diphosphate:isopentenyl-diphosphate transtransferase (EC 2.5.1.81), encoded by AMIS_RS00755 or (AMIS_RS01495 and AMIS_RS32830).

Quinone Biosynthesis
- Isopentenyldiphosphate + pendp → PPi + H+ + all-trans-Hexaprenyl diphosphate in the cytosol. PPTT (EC 2.5.1.-, 2.5.1.33), encoded by AMIS_RS00755 or (AMIS_RS01495 and AMIS_RS32830).

Selenocompound metabolism
- H2O + ATP + Selenide ⇌ Phosphate + AMP + 2 H+ + Selenophosphate in the cytosol. ATP:selenide, water phosphotransferase (EC 2.7.9.3), encoded by AMIS_RS29080.

pyruvate fermentation to hexanol (engineered)
- NADH + H+ + (2E)-Hexenoyl-CoA → NAD + Hexanoyl-CoA in the cytosol. trans-2-hexenoyl-CoA  reductase (NAD+) (EC 1.3.1.44), encoded by AMIS_RS12270 and AMIS_RS23450 and AMIS_RS04095 and AMIS_RS11360.

pyruvate to cytochrome bo oxidase electron transfer
- H2O + Pyruvate + Ubiquinone-8 → CO2 + Acetate + Ubiquinol-8 in the cytosol. pyruvic (cytochrome b1) dehydrogenase (EC 1.2.2.2, 1.2.5.1), encoded by AMIS_RS33360.

long-chain fatty acid activation
- ATP + CoA + ocdca → PPi + AMP + H+ + strcoa in the cytosol. acyl-coenzyme A ligase (EC 6.2.1.3), encoded by AMIS_RS15885 and AMIS_RS24405 and AMIS_RS27795 and AMIS_RS37430 and AMIS_RS26185 and AMIS_RS09750 and AMIS_RS27705 and AMIS_RS02145 and AMIS_RS08700 and AMIS_RS28285 and AMIS_RS20720 and AMIS_RS29865 and AMIS_RS09740 and AMIS_RS36490 and AMIS_RS26260 and AMIS_RS09665 and AMIS_RS16135 and AMIS_RS41225 and AMIS_RS07820 and AMIS_RS29820.
- ATP + CoA + Myristic acid → PPi + AMP + H+ + Myristoyl-CoA in the cytosol. acyl-coenzyme A ligase (EC 6.2.1.3), encoded by AMIS_RS15885 and AMIS_RS24405 and AMIS_RS27795 and AMIS_RS37430 and AMIS_RS27705 and AMIS_RS26185 and AMIS_RS09750 and AMIS_RS02145 and AMIS_RS28285 and AMIS_RS08700 and AMIS_RS20720 and AMIS_RS29865 and AMIS_RS09740 and AMIS_RS36490 and AMIS_RS26260 and AMIS_RS09665 and AMIS_RS16135 and AMIS_RS41225 and AMIS_RS07820 and AMIS_RS29820.

Valine, leucine, and isoleucine metabolism
- NAD + 3-Hydroxyisobutyrate ⇌ NADH + H+ + 3-Oxo-2-methylpropanoate in the cytosol. 3-Hydroxy-2-methylpropanoate:NAD+ oxidoreductase (EC 1.1.1.31), encoded by AMIS_RS39055 or (AMIS_RS21235 and AMIS_RS35445 and AMIS_RS29835 and AMIS_RS33685).

Central Metabolism
- CO2 + H+ + Succinyl-CoA + Reducedferredoxin ⇌ CoA + 2-Oxoglutarate + Oxidizedferredoxin in the cytosol. 2-oxoglutarate synthase (rev) (EC 1.2.7.3), encoded by AMIS_RS37355 or AMIS_RS37360.

Carbon fixation pathways in prokaryotes
- Fumarate + FADH2 → FAD + Succinate + H+ in the cytosol. Succinate:(acceptor) oxidoreductase (EC 1.3.99.1), encoded by AMIS_RS07480 and AMIS_RS36390 and AMIS_RS07475 and AMIS_RS36395.

superpathway of cytosolic glycolysis (plants), pyruvate dehydrogenase and TCA cycle
- NAD + CoA + 2-Oxoglutarate ⇌ NADH + CO2 + Succinyl-CoA in the cytosol. 2-Oxoglutarate dehydrogenase complex (EC 1.2.1.M9, 1.2.4.2, 1.8.1.4), encoded by AMIS_RS35915 or AMIS_RS35915.

Channel-type facilitator
- H+ [extracellular space] + K+ [cytosol] ⇌ H+ [cytosol] + K+ [extracellular space]. potassium transport out via proton antiport (EC 2.A.37.-.-), encoded by AMIS_RS28835 or (AMIS_RS33740 and AMIS_RS28830 and AMIS_RS33745).

Styrene degradation
- H2O + Acrylamide → NH3 + Acrylate in the cytosol. AMID5 (EC 3.5.1.4), encoded by AMIS_RS26980.

trehalose biosynthesis I
- UDP-glucose + D-glucose-6-phosphate ⇌ UDP + Trehalose 6-phosphate in the cytosol. UDPglucose:D-glucose-6-phosphate 1-alpha-D-glucosyltransferase (EC 2.4.1.15), encoded by AMIS_RS07285 and AMIS_RS05485.

Inositol Metabolism
- H2O + DKDI → H+ + DKH in the cytosol. rxn03931 (EC 3.7.1.-), encoded by AMIS_RS23890.

Nucleotide Metabolism
- AMP + Triphosphate ⇌ ADP + PPi in the cytosol. adenylate kinase (Inorganic triphosphate), encoded by AMIS_RS03180 and AMIS_RS30130.

arsenic detoxification (mammals)
- Arsenite [cytosol] ⇌ Arsenite [extracellular space]. arsenite transporter via uniport, encoded by AMIS_RS08770.

superpathway of histidine, purine, and pyrimidine biosynthesis
- S-Dihydroorotate + Ubiquinone-8 → Orotate + Ubiquinol-8 in the cytosol. (S)-dihydroorotate:quinone oxidoreductase (EC 1.3.3.1, 1.3.5.2), encoded by AMIS_RS30595.

Respiration
- NADP + H+ + Reducedferredoxin ⇌ NADPH + Oxidizedferredoxin in the cytosol. Ferredoxin:NADP+ oxidoreductase (EC 1.18.1.2), encoded by AMIS_RS11680.

sedoheptulose bisphosphate bypass
- ATP + Sedoheptulose7-phosphate ⇌ ADP + H+ + Sedoheptulose 1,7-bisphosphate in the cytosol. ATP:Sedoheptulose 7-phosphate 1-phosphotransferase (EC 2.7.1.11), encoded by AMIS_RS07345.

pyruvate fermentation to ethanol II
- Pyruvate + H+ ⇌ CO2 + Acetaldehyde in the cytosol. pyruvate carboxy-lyase (acetaldehyde-forming) (EC 4.1.1.1), encoded by AMIS_RS08660.

Alternate Carbon
- S-Adenosyl-L-methionine + trans-Aconitate ⇌ S-Adenosyl-homocysteine + (E)-3-(Methoxycarbonyl)pent-2-enedioate in the cytosol. S-adenosyl-L-methionine:(E)-prop-1-ene-1,2,3-tricarboxylate 2'-O-methyltransferase (EC 2.1.1.144), encoded by AMIS_RS31045.

pentose phosphate pathway (oxidative branch) I
- NADP + D-glucose-6-phosphate ⇌ NADPH + H+ + 6-phospho-D-glucono-1-5-lactone in the cytosol. D-glucose-6-phosphate:NADP+ 1-oxidoreductase (EC 1.1.1.363, 1.1.1.49), encoded by AMIS_RS25635 and AMIS_RS08145 and AMIS_RS16190 and AMIS_RS28785.

Fatty acid activation
- ATP + CoA + octadecenoate → PPi + AMP + Octadecenoyl-CoA in the cytosol. fatty-acid--CoA ligase (octadecenoate), encoded by AMIS_RS15885 and AMIS_RS24405 and AMIS_RS27795 and AMIS_RS37430 and AMIS_RS02145 and AMIS_RS27705 and AMIS_RS09750 and AMIS_RS26185 and AMIS_RS08700 and AMIS_RS28285 and AMIS_RS20720 and AMIS_RS29865 and AMIS_RS09740 and AMIS_RS36490 and AMIS_RS26260 and AMIS_RS09665 and AMIS_RS16135 and AMIS_RS41225 and AMIS_RS07820 and AMIS_RS29820.

L-lysine biosynthesis I
- Pyruvate + L-Aspartate4-semialdehyde → 2 H2O + H+ + Dihydrodipicolinate in the cytosol. L-Aspartate-4-semialdehyde hydro-lyase (adding pyruvate and cyclizing) (EC 4.2.1.52), no gene assigned.

Fatty acid synthesis
- 15 NADPH + Acetyl-CoA + 22 H+ + 8 Malonyl-CoA → 7 H2O + 15 NADP + 9 CoA + 8 CO2 + octadecenoate in the cytosol. b-ketoacyl synthetase (n-C18:1), no gene assigned.

Threonine and Lysine Metabolism
- NADPH + NH3 + 2 H+ + tetrahydrodipicolinate → NADP + meso-2,6-Diaminopimelate in the cytosol. diaminopimelate dehydrogenase, no gene assigned.

D-arabinose degradation II
- D-Ribulose → D-Arabinose in the cytosol. D-arabinose aldose-ketose-isomerase (EC 5.3.1.3), no gene assigned.